One subsystem of KBase model GCF_000025705.1, a genome-scale metabolic model of Sideroxydans lithotrophicus ES-1: 8 reactions and 8 genes.
The model file names no subsystems; reactions are grouped by the subsystem or pathway that their identifiers have in BiGG, VMH, KEGG or MetaCyc, so a group may be only a fragment of its pathway.

1. (S)-Malate:(acceptor) oxidoreductase, EC 1.1.5.4
   FAD + H+ + L-Malate ⇌ Oxaloacetate + FADH2  (cytosol)
   Genes: SLIT_RS02220

2. phosphate:oxaloacetate carboxy-lyase (adding phosphate;phosphoenolpyruvate-forming), EC 4.1.1.31
   Phosphate + Oxaloacetate + H+ ⇌ H2O + CO2 + Phosphoenolpyruvate  (cytosol)
   Genes: SLIT_RS01305

3. ATP:pyruvate,phosphate phosphotransferase, EC 2.7.9.1
   ATP + Phosphate + Pyruvate ⇌ PPi + AMP + Phosphoenolpyruvate + 2 H+  (cytosol)
   Genes: SLIT_RS04615

4. Acetyl phosphate phosphohydrolase, EC 3.6.1.7
   H2O + Acetylphosphate → Phosphate + Acetate + H+  (cytosol)
   Genes: SLIT_RS13865

5. (S)-Malate:NADP+ oxidoreductase(oxaloacetate-decarboxylating), EC 1.1.1.40
   NADP + L-Malate → NADPH + CO2 + Pyruvate  (cytosol)
   Genes: SLIT_RS02240

6. ATP:pyruvate,water phosphotransferase, EC 2.7.9.2
   H2O + ATP + Pyruvate → Phosphate + AMP + Phosphoenolpyruvate + 3 H+  (cytosol)
   Genes: SLIT_RS12390

7. (R)-S-Lactoylglutathione hydrolase, EC 3.1.2.6
   H2O + (R)-S-Lactoylglutathione → GSH + H+ + D-Lactate  (cytosol)
   Genes: SLIT_RS07515

8. (R)-S-Lactoylglutathione methylglyoxal-lyase (isomerizing), EC 4.4.1.5
   (R)-S-Lactoylglutathione ⇌ GSH + 2-Oxopropanal  (cytosol)
   Genes: SLIT_RS06685

Subsystem: Pyruvate metabolism